ABC transporters - Dehalobacter sp. CP
KEGG pathway deha02010
Organism: Dehalobacter sp. CP (Prokaryotes > Bacteria > Clostridia > Dehalobacter)
Derived from the reference map by orthology, which does not show that the pathway is active here.
Only part of this genome's gene assignments is listed here.
Class: Environmental Information Processing > Membrane transport

## Interactions and regulation (reference wiring, genes placed by orthology)
  Key: -> activation, -| inhibition, => induced expression, =| repressed expression, --- binding, -+- dissociation, ..> indirect effect, -/- lost interaction, ... state change.
  Orthophosphate is linked to the complex of pstB + pstA + pstC (relation type not given)
  Molybdate is linked to modA (relation type not given)
  Cobalt ion is linked to cbiQ (relation type not given)
  Nickel is linked to cbiQ (relation type not given)
  Biotin is linked to AAH944_10850 [ecfA2] (relation type not given)

## Genes
  cbiQ (AAH944_13390): cobalt/nickel transport system permease protein [K02008]
  cbiQ (AAH944_14275): cobalt/nickel transport system permease protein [K02008]
  modA (AAH944_13225): molybdate transport system substrate-binding protein [K02020]
  pstB (AAH944_13545): phosphate ABC transporter ATP-binding protein PstB [K02036; EC 7.3.2.1]
  pstC (AAH944_13555): phosphate transport system permease protein [K02037]
  pstA (AAH944_13550): phosphate transport system permease protein [K02038]
  ftsX (AAH944_13810): cell division transport system permease protein [K09811]
  ftsE (AAH944_13815): cell division transport system ATP-binding protein [K09812]
  AAH944_10850: ATP-binding cassette domain-containing protein [K16787; EC 7.-.-.-]
  abc-f (AAH944_10210): lincosamide and streptogramin A transport system ATP-binding/permease protein [K19350]
